One subsystem of Shewanella_baltica_S15_bc12_testmultiplegenomes (TheMEMOLab/SalmonMicrobialGenomeAtlas_SMGA), a genome-scale metabolic model of Shewanella baltica: 10 reactions and 9 genes.

1. Acetyl Coenzyme A C-Acetyltransferase, EC 2.3.1.9
   2 Acetyl-CoA ⇌ Acetoacetyl-CoA + CoA  (cytosol)
   Genes: (Shewanella_baltica_S15_bc12__testmultiplegenomes.RAST.CDS.2871 or Shewanella_baltica_S15_bc12__testmultiplegenomes.RAST.CDS.17) or Shewanella_baltica_S15_bc12__testmultiplegenomes.RAST.CDS.1519

2. anthranilate synthase, EC 4.1.3.27
   chorismate + L-glutamine → anthranilate + L-glutamate + H+ + Pyruvate  (cytosol)
   Genes: Shewanella_baltica_S15_bc12__testmultiplegenomes.RAST.CDS.2809 and Shewanella_baltica_S15_bc12__testmultiplegenomes.RAST.CDS.2810

3. anthranilate phosphoribosyltransferase, EC 2.4.2.18
   anthranilate + 5-Phospho-alpha-D-ribose 1-diphosphate → Diphosphate + N-(5-Phospho-D-ribosyl)anthranilate  (cytosol)
   Genes: Shewanella_baltica_S15_bc12__testmultiplegenomes.RAST.CDS.2811

4. phosphoribosylanthranilate isomerase, EC 5.3.1.24
   N-(5-Phospho-D-ribosyl)anthranilate ⇌ 1-(2-Carboxyphenylamino)-1-deoxy-D-ribulose 5-phosphate  (cytosol)
   Genes: Shewanella_baltica_S15_bc12__testmultiplegenomes.RAST.CDS.2812

5. indole-3-glycerol-phosphate synthase, EC 4.1.1.48
   1-(2-Carboxyphenylamino)-1-deoxy-D-ribulose 5-phosphate + H+ → C-(3-Indolyl)-glycerol 3-phosphate + CO2 + H2O  (cytosol)
   Genes: Shewanella_baltica_S15_bc12__testmultiplegenomes.RAST.CDS.2812

6. tryptophan synthase (indoleglycerol phosphate), EC 4.2.1.20
   C-(3-Indolyl)-glycerol 3-phosphate + L-serine → Glyceraldehyde 3-phosphate + H2O + L-tryptophan  (cytosol)
   Genes: Shewanella_baltica_S15_bc12__testmultiplegenomes.RAST.CDS.2815 and Shewanella_baltica_S15_bc12__testmultiplegenomes.RAST.CDS.2814

7. (1S,2R)-1-C-(indol-3-yl)glycerol 3-phosphate
   C-(3-Indolyl)-glycerol 3-phosphate ⇌ Glyceraldehyde 3-phosphate + Indole  (cytosol)
   Genes: Shewanella_baltica_S15_bc12__testmultiplegenomes.RAST.CDS.2814 and Shewanella_baltica_S15_bc12__testmultiplegenomes.RAST.CDS.2815

8. tryptophan synthase (indole), EC 4.2.1.122, 4.2.1.20
   Indole + L-serine → H2O + L-tryptophan  (cytosol)
   Genes: Shewanella_baltica_S15_bc12__testmultiplegenomes.RAST.CDS.2814 and Shewanella_baltica_S15_bc12__testmultiplegenomes.RAST.CDS.2815

9. anthranilate synthase 2, EC 4.1.3.27
   chorismate + Ammonium → anthranilate + H2O + H+ + Pyruvate  (cytosol)
   Genes: Shewanella_baltica_S15_bc12__testmultiplegenomes.RAST.CDS.2809 and Shewanella_baltica_S15_bc12__testmultiplegenomes.RAST.CDS.2810

10. Quinolinate Synthase (Eukaryotic)
   cis,cis-2-amino-3-(3-oxoprop-1-enyl)but-2-enedioate → H2O + H+ + quinolinate(2-)  (cytosol)

Genes: Shewanella_baltica_S15_bc12__testmultiplegenomes.RAST.CDS.2871, Shewanella_baltica_S15_bc12__testmultiplegenomes.RAST.CDS.17, Shewanella_baltica_S15_bc12__testmultiplegenomes.RAST.CDS.1519, Shewanella_baltica_S15_bc12__testmultiplegenomes.RAST.CDS.2811, Shewanella_baltica_S15_bc12__testmultiplegenomes.RAST.CDS.2809, Shewanella_baltica_S15_bc12__testmultiplegenomes.RAST.CDS.2810, Shewanella_baltica_S15_bc12__testmultiplegenomes.RAST.CDS.2812, Shewanella_baltica_S15_bc12__testmultiplegenomes.RAST.CDS.2815, Shewanella_baltica_S15_bc12__testmultiplegenomes.RAST.CDS.2814

Subsystem: Tryptophan metabolism